pyruvate fermentation to isobutanol (engineered) in an organism or community that the file does not name
Subsystem of SRR22360817_bin.7 (ParkinsonLab/Chicken_microbiome), a genome-scale metabolic model of an organism or community that the file does not name. It holds 17 reactions and 3 genes.

1. Ethanol:NAD+ oxidoreductase, EC 1.1.1.1
   NAD + Ethanol <=> H+ + NADH + Acetaldehyde  (cytosol)
   Genes: k141_199222_1696_560

2. Glycerol:NAD+ oxidoreductase, EC 1.1.1.21, 1.1.1.139
   NAD + Glycerol <=> H+ + NADH + D-Glyceraldehyde  (cytosol)
   Genes: k141_10558_1129_149 or k141_199222_1696_560

3. Retinol:NAD+ oxidoreductase, EC 1.1.1.1
   NAD + Retinol <=> H+ + NADH + Retinal  (cytosol)
   Genes: k141_199222_1696_560

4. Propane-1,3-diol:NAD+ 1-oxidoreductase, EC 1.1.1.202
   H+ + NADH + Propanal <=> NAD + Optal  (cytosol)
   Genes: k141_199222_1696_572

5. Phenylethylalcohol:NAD+ oxidoreductase, EC 1.1.1.1
   NAD + 2-phenylethanol <=> H+ + NADH + alpha-Tolualdehyde  (cytosol)
   Genes: k141_199222_1696_560

6. 4-Hydroxyphenylethanol:NAD+ oxidoreductase, EC 1.1.1.1
   NAD + Tyrosol <=> H+ + NADH + 4-Hydroxyphenylacetaldehyde  (cytosol)
   Genes: k141_199222_1696_560

7. rxn03282, EC 1.1.1.1
   NAD + 5beta-Cholestane-3alpha,7alpha,26-triol <=> H+ + NADH + 3alpha,7alpha-Dihydroxy-5beta-cholestan-26-al  (cytosol)
   Genes: k141_199222_1696_560

8. 3,4-Dihydroxyphenylethyleneglycol:NAD+ oxidoreductase, EC 1.1.1.1
   NAD + 3,4-Dihydroxyphenylethyleneglycol <=> H+ + NADH + 3,4-Dihydroxymandelaldehyde  (cytosol)
   Genes: k141_199222_1696_560

9. 3-Methylbutanol:NAD(P) oxidoreductase, EC 1.1.1.1
   NAD + Isoamyl alcohol <=> H+ + NADH + 3-Methylbutanal  (cytosol)
   Genes: k141_199222_1696_560

10. 1-hydroxymethylnaphthalene:NAD+ oxidoreductase, EC 1.1.1.1
   NAD + 1-Naphthalenemethanol <=> H+ + NADH + 1-Naphthaldehyde  (cytosol)
   Genes: k141_199222_1696_560

11. (2-naphthyl)methanol:NAD+ oxidoreductase, EC 1.1.1.1
   NAD + (2-Naphthyl)methanol <=> H+ + NADH + 2-Naphthaldehyde  (cytosol)
   Genes: k141_199222_1696_560

12. Trichloroethanol:NAD+ oxidoreductase, EC 1.1.1.1
   H+ + NADH + Chloral hydrate => H2O + NAD + Trichloroethanol  (cytosol)
   Genes: k141_199222_1696_560

13. alcophosphamide:NAD+ oxidoreductase, EC 1.1.1.1
   H+ + NADH + Aldophosphamide <=> NAD + Alcophosphamide  (cytosol)
   Genes: k141_199222_1696_560

14. 2-phenyl-1,3-propanediol monocarbamate:NAD+ oxidoreductase, EC 1.1.1.1
   NAD + 2-Phenyl-1,3-propanediol monocarbamate <=> H+ + NADH + 3-Carbamoyl-2-phenylpropionaldehyde  (cytosol)
   Genes: k141_199222_1696_560

15. 4-hydroxy-5-phenyltetrahydro-1,3-oxazin-2-one:NAD+ oxidoreductase, EC 1.1.1.1
   NAD + 4-Hydroxy-5-phenyltetrahydro-1,3-oxazin-2-one <=> H+ + NADH + 5-Phenyl-1,3-oxazinane-2,4-dione  (cytosol)
   Genes: k141_199222_1696_560

16. trans-3-Chloro-2-propene-1-ol:NAD+ oxidoreductase, EC 1.1.1.1
   NAD + trans-3-Chloro-2-propene-1-ol <=> H+ + NADH + 3-Chloroallyl aldehyde  (cytosol)
   Genes: k141_199222_1696_560

17. cis-3-Chloro-2-propene-1-ol:NAD+ oxidoreductase, EC 1.1.1.1
   NAD + cis-3-Chloro-2-propene-1-ol <=> H+ + NADH + cis-3-Chloroallyl aldehyde  (cytosol)
   Genes: k141_199222_1696_560

Genes: k141_199222_1696_560, k141_10558_1129_149, k141_199222_1696_572